2047.689 (emmamglass/Bacterial_Pathogens_GENRE_Database): Sulfur metabolism
Organism: Rothia dentocariosa
5 reactions and 5 genes.
The model file names no subsystems; reactions are grouped by the subsystem or pathway that their identifiers have in BiGG, VMH, KEGG or MetaCyc, so a group may be only a fragment of its pathway.
The model names genes by KEGG entries, such as pam:PANA_1376. These are probably homologs, not this organism's own genes.

1. alkanesulfonate, reduced-FMN:oxygen oxidoreductase (rxn07204_c), EC 1.14.14.5
   Alkanesulfonate + FMNH2 + O2 ⇌ FMN + Sulfite + RCHO + H2O  (cytosol)
   Genes: pam:PANA_1376

2. thiosulfate:cyanide sulfurtranserase (rxn01416_c), EC 2.8.1.1
   HCN + H2S2O3 ⇌ Thiocyanate + H+ + Sulfite  (cytosol)
   Genes: bri:FDF13_08965

3. Sulfite:ferricytochrome-c oxidoreductase (rxn00378_c), EC 1.8.2.1
   H2O + Sulfite + 2 Cytochrome c3+ ⇌ Sulfate + 3 H+ + 2 Cytochrome c2+  (cytosol)
   Genes: aka:TKWG_16985

4. thiosulfate:6-decylubiquinone oxidoreductase (rxn04961_c), EC 1.8.5.2
   Decylubiquinone + 2 H2S2O3 ⇌ Decylubiquinol + Tetrathionate  (cytosol)
   Genes: fbe:FF125_04505

5. dimethyl sulfide,NADH:oxygen oxidoreductase (rxn16628_c), EC 1.14.13.131
   Methyl sulfide + NADH + O2 + H+ → MTTL + H2O + NAD + Formaldehyde  (cytosol)
   Genes: ag:ADU77278

Genes: pam:PANA_1376, fbe:FF125_04505, bri:FDF13_08965, aka:TKWG_16985, ag:ADU77278